AGORA2 Escherichia coli 2853500: Thiamine metabolism
Organism: Escherichia coli 2853500
15 reactions and 23 genes.

- 5-amino-1-(5-phospho-D-ribosyl)imidazole + H2O => 4-Amino-5-hydroxymethyl-2-methylpyrimidine + glycolaldehyde + 0.5 O2 + phosphate in the cytosol. 4-amino-5-hydroxymethyl-2-methylpyrimidine synthetase, encoded by EC2853500_RS02095. MetaNetX MNXR80464.
- 4-Amino-5-hydroxymethyl-2-methylpyrimidine + ATP => 4-Amino-2-methyl-5-phosphomethylpyrimidine + ADP + H+ in the cytosol. hydroxymethylpyrimidine kinase (ATP) (EC 2.7.1.49), encoded by EC2853500_RS12005. MetaNetX MNXR2985.
- 4-Amino-2-methyl-5-phosphomethylpyrimidine + ATP => 2-Methyl-4-amino-5-hydroxymethylpyrimidine diphosphate + ADP in the cytosol. phosphomethylpyrimidine kinase (EC 2.7.4.7), encoded by 1116020.3.2491_18.peg. MetaNetX MNXR69768.
- 2-Methyl-4-amino-5-hydroxymethylpyrimidine diphosphate + 4-Methyl-5-(2-phosphoethyl)-thiazole + H+ => Diphosphate + Thiamin monophosphate in the cytosol. thiamine-phosphate diphosphorylase (EC 2.5.1.3), encoded by EC2853500_RS02100. MetaNetX MNXR55960.
- H2O + Thiamin monophosphate => phosphate + Thiamin in the cytosol. Thiamin Phosphatase (EC 3.1.3.1, 3.1.3.100, 3.1.3.2), encoded by WP_001388000.1. KEGG R02135; MetaNetX MNXR104823.
- ATP + Thiamin => ADP + H+ + Thiamin monophosphate in the cytosol. thiamine kinase (EC 2.7.1.89), encoded by EC2853500_RS0124410 or WP_001116555.1.
- ATP + Thiamin monophosphate => ADP + Thiamine diphosphate in the cytosol. thiamine-phosphate kinase (EC 2.7.4.16), encoded by WP_000742085.1 or EC2853500_RS20590.
- 2-Methyl-4-amino-5-hydroxymethylpyrimidine diphosphate + 4-Methyl-5-[2-(phosphonooxy)ethyl]-1,3-thiazole-2-carboxylate + 2 H+ <=> CO2 + Diphosphate + Thiamin monophosphate in the cytosol. Thiamine-phosphate diphosphorylase, encoded by 1116020.3.4630_5.peg.
- H2O + Thiamin => 4-Amino-5-hydroxymethyl-2-methylpyrimidine + 4-Methyl-5-(2-hydroxyethyl)-thiazole + H+ in the cytosol. thiaminase (EC 3.5.99.2), encoded by WP_000766897.1 or WP_001237070.1 or EC2853500_RS19410. MetaNetX MNXR5106.
- 4-Methyl-5-(2-hydroxyethyl)-thiazole + ATP => 4-Methyl-5-(2-phosphoethyl)-thiazole + ADP + H+ in the cytosol. hydroxyethylthiazole kinase (EC 2.7.1.50), encoded by WP_001195588.1 or EC2853500_RS12000. MetaNetX MNXR2946.
- 5-amino-1-(5-phospho-D-ribosyl)imidazole + H2O + NAD+ => 4-Amino-2-methyl-5-phosphomethylpyrimidine + 2 Formate + 3 H+ + NADH in the cytosol. 4-amino-2-methyl-5-phosphomethylpyrimidine synthetase, no gene assigned. MetaNetX MNXR68362.
- 5-amino-1-(5-phospho-D-ribosyl)imidazole + S-Adenosyl-L-methionine => 4-Amino-2-methyl-5-phosphomethylpyrimidine + carbon monoxide + 5-Deoxyadenosine + Formate + 2 H+ + L-methionine in the cytosol. 4-amino-2-methyl-5-phosphomethylpyrimidine synthetase, encoded by 1116020.3.4631_16.peg.
- Adenylyl-[ThiS protein] + S-sulfanylcysteine-[IscS protein] + NADPH <=> AMP + HS-[IscS protein] + NADP+ + Thiocarboxy-[ThiS protein] in the cytosol. tRNA uracil 4-sulfurtransferase, encoded by 1116020.3.646_21.peg.
- 1-deoxy-D-xylulose 5-phosphate + Iminoglycine + Thiocarboxy-[ThiS protein] <=> 2-[(2R,5Z)-2-Carboxy-4-methylthiazol-5(2H)-ylidene]ethyl phosphate + 2 H2O + H+ + [ThiS protein] in the cytosol. Thiazole synthase, encoded by 1116020.3.4627.peg.
- ATP + L-cysteine + 1-deoxy-D-xylulose 5-phosphate + L-tyrosine => 4-Hydroxy-benzyl alcohol + 4-Methyl-5-(2-phosphoethyl)-thiazole + L-alanine + AMP + CO2 + H2O + H+ + Diphosphate in the cytosol. thiazole phosphate synthesis, encoded by (WP_001166230.1 or EC2853500_RS02110) and EC2853500_RS02105 and WP_001387955.1 and unknown genes and EC2853500_RS02115. MetaNetX MNXR69971.